Galactose metabolism in Pediococcus acidilactici
Subsystem of KBase model GCF_001767275.1, a genome-scale metabolic model of Pediococcus acidilactici. It holds 7 reactions and 12 genes.
The model file names no subsystems; reactions are grouped by the subsystem or pathway that their identifiers have in BiGG, VMH, KEGG or MetaCyc, so a group may be only a fragment of its pathway.

reaction | equation | compartment | EC | gene rule | PMID
rxn00214_c0: UDPglucose 4-epimerase | UDP-glucose ⇌ UDP-galactose | cytosol | 5.1.3.2 | A4V11_RS04785 and A4V11_RS00555 | -
rxn00358_c0: UDP-D-galactopyranose furanomutase | UDP-galactose ⇌ UDP-D-galacto-1,4-furanose | cytosol | 5.4.99.9 | A4V11_RS09695 | -
rxn00355_c0: UTP:alpha-D-galactose-1-phosphate uridylyltransferase | UTP + D-Galactose 1-phosphate ⇌ PPi + UDP-galactose | cytosol | 2.7.7.10 | A4V11_RS00560 | -
rxn02318_c0: D-Galactose 6-phosphate ketol-isomerase | 6-Phospho-D-galactose ⇌ D-Tagatose 6-phosphate | cytosol | 5.3.1.26 | A4V11_RS07390 or A4V11_RS07395 | -
rxn02314_c0: ATP:D-tagatose-6-phosphate 1-phosphotransferase | ATP + D-Tagatose 6-phosphate ⇌ ADP + H+ + D-Tagatose 1,6-biphosphate | cytosol | 2.7.1.11, 2.7.1.144, 2.7.1.56 | (A4V11_RS02765 and A4V11_RS07420) or A4V11_RS02290 | -
rxn00787_c0: D-tagatose 1,6-bisphosphate D-glyceraldehyde-3-phosphate-lyase (glycerone-phosphate-forming) | D-Tagatose 1,6-biphosphate ⇌ Glycerone-phosphate + Glyceraldehyde3-phosphate | cytosol | 4.1.2.40 | A4V11_RS07400 | -
rxn00808_c0: ATP:D-galactose 1-phosphotransferase | ATP + Galactose ⇌ ADP + H+ + D-Galactose 1-phosphate | cytosol | 2.7.1.6 | A4V11_RS07335 and A4V11_RS00550 | -

Genes: A4V11_RS02765, A4V11_RS07420, A4V11_RS02290, A4V11_RS04785, A4V11_RS00555, A4V11_RS07400, A4V11_RS09695, A4V11_RS07390, A4V11_RS07395, A4V11_RS00560, A4V11_RS07335, A4V11_RS00550